S92_minglc_871_04-11-2021 (andreas-wagner-uzh/community-assembly-2022): Riboflavin metabolism
Organism: an organism or community that the file does not name
4 reactions.
The model file names no subsystems; reactions are grouped by the subsystem or pathway that their identifiers have in BiGG, VMH, KEGG or MetaCyc, so a group may be only a fragment of its pathway.

- CTP + Riboflavin -> fmn + cdp in the cytosol. CTP:riboflavin 5'-phosphotransferase, no gene assigned.
- 4r5au + db4p -> 2 H2O + Phosphate + dmlz in the cytosol. 6,7-Dimethyl-8-(1-D-ribityl)lumazine:6,7-dimethyl-8-(1-D-ribityl), no gene assigned.
- 3 H2O + GTP -> PPi + for + 25drapp in the cytosol. GTP 7,8-8,9-dihydrolase (pyrophosphate-forming), no gene assigned.
- H2O + 25drapp -> NH3 + 5apru in the cytosol. 2,5-Diamino-6-hydroxy-4-(5-phosphoribosylamino)-pyrimidine, no gene assigned.